A KEGG organism pathway
Organism: Streptomyces cyaneogriseus (Prokaryotes > Bacteria > Actinomycetota > Streptomyces) (part 3 of 3)
Projected from a reference pathway through KEGG orthologs, so not all of it need apply to this organism.

Further reactions
- CDP-diacylglycerol <=> Phosphatidylserine. CDP-diacylglycerol + L-Serine <=> CMP + Phosphatidylserine (R01800, EC 2.7.8.8). Catalysed by CDP-diacylglycerol---serine O-phosphatidyltransferase: TU94_27445.
- Phosphatidylserine <=> Phosphatidylethanolamine. Phosphatidylserine <=> Phosphatidylethanolamine + CO2 (R02055, EC 4.1.1.65). Catalysed by phosphatidylserine decarboxylase: TU94_27450.
- Phosphatidate <=> CDP-diacylglycerol. CTP + Phosphatidate <=> Diphosphate + CDP-diacylglycerol (R01799, EC 2.7.7.41). Catalysed by phosphatidate cytidylyltransferase: TU94_23785, TU94_26265.
- Phosphatidate <=> 1-Acyl-sn-glycerol 3-phosphate. Phosphatidate + CoA <=> 1-Acyl-sn-glycerol 3-phosphate + Acyl-CoA (R02241, EC 2.3.1.51). Catalysed by 1-acyl-sn-glycerol-3-phosphate acyltransferase: TU94_04965, TU94_06530, TU94_07400, TU94_09200, TU94_30405.
- Phosphatidylcholine <=> 1,2-Diacyl-sn-glycerol. Phosphatidylcholine + H2O <=> 1,2-Diacyl-sn-glycerol + Choline phosphate (R01312, EC 3.1.4.3). Catalysed by phospholipase C: TU94_28695.
- 1,2-Diacyl-sn-glycerol <=> Phosphatidate. ATP + 1,2-Diacyl-sn-glycerol <=> ADP + Phosphatidate (R02240, EC 2.7.1.107). Catalysed by diacylglycerol kinase (ATP): TU94_31935.
- Links Triacylglycerol and 1,2-Diacyl-sn-glycerol. Triacylglycerol + CoA <=> 1,2-Diacyl-sn-glycerol + Acyl-CoA (R02251, EC 2.3.1.20). Catalysed by wax synthase / diacylglycerol O-acyltransferase: TU94_30250.
- Phosphatidylethanolamine <=> 1,2-Diacyl-sn-glycerol. Phosphatidylethanolamine + H2O <=> 1,2-Diacyl-sn-glycerol + Ethanolamine phosphate (R02052, EC 3.1.4.3). Catalysed by phospholipase C: TU94_28695.
- ADP <=> ATP. ATP + NDP <=> ADP + Nucleoside triphosphate (R00331, EC 2.7.4.6). Catalysed by nucleoside-diphosphate kinase: TU94_11295.
- L-Ornithine <=> L-Glutamate 5-semialdehyde. L-Ornithine + 2-Oxoglutarate <=> L-Glutamate 5-semialdehyde + L-Glutamate (R00667, EC 2.6.1.13). Catalysed by ornithine--oxo-acid transaminase: rocD (TU94_04835), TU94_29110.
- L-Glutamate 5-semialdehyde <=> L-Glutamyl 5-phosphate. L-Glutamate 5-semialdehyde + Orthophosphate + NADP+ <=> L-Glutamyl 5-phosphate + NADPH + H+ (R03313, EC 1.2.1.41). Catalysed by glutamate-5-semialdehyde dehydrogenase: TU94_11190.
- N-Acetyl-L-glutamate 5-semialdehyde <=> N-Acetyl-L-glutamate 5-phosphate. N-Acetyl-L-glutamate 5-semialdehyde + Orthophosphate + NADP+ <=> N-Acetyl-L-glutamate 5-phosphate + NADPH + H+ (R03443, EC 1.2.1.38). Catalysed by N-acetyl-gamma-glutamyl-phosphate reductase: TU94_06590.
- N-Methylputrescine <=> 1-Methylpyrrolinium. N-Methylputrescine + Oxygen + H+ <=> 1-Methylpyrrolinium + Hydrogen peroxide + Ammonia (R04027, EC 1.4.3.21). Catalysed by primary-amine oxidase: tynA, TU94_26070.
- S-Adenosylmethioninamine + Putrescine <=> Spermidine. S-Adenosylmethioninamine + Putrescine <=> 5'-Methylthioadenosine + Spermidine (R01920, EC 2.5.1.16). Catalysed by spermidine synthase: TU94_15630.
- sn-Glycerol 3-phosphate <=> Glycerone phosphate. sn-Glycerol 3-phosphate + NAD+ <=> Glycerone phosphate + NADH + H+ (R00842, EC 1.1.1.94). Catalysed by glycerol-3-phosphate dehydrogenase (NAD(P)+): TU94_23505.
- sn-Glycerol 3-phosphate <=> Glycerone phosphate. sn-Glycerol 3-phosphate + NADP+ <=> Glycerone phosphate + NADPH + H+ (R00844, EC 1.1.1.94). Catalysed by glycerol-3-phosphate dehydrogenase (NAD(P)+): TU94_23505.
- sn-Glycerol 3-phosphate <=> Glycerone phosphate. sn-Glycerol 3-phosphate + FAD <=> Glycerone phosphate + FADH2 (R00848, EC 1.1.5.3). Catalysed by glycerol-3-phosphate dehydrogenase: TU94_06985, TU94_19840, TU94_31920.
- D-Ribulose 5-phosphate <=> D-Xylulose 5-phosphate (R01529, EC 5.1.3.1). Catalysed by ribulose-phosphate 3-epimerase: TU94_06035.
- 2-Polyprenyl-6-methoxy-1,4-benzoquinone <=> 2-Polyprenyl-3-methyl-6-methoxy-1,4-benzoquinone. 2-Polyprenyl-6-methoxy-1,4-benzoquinone + S-Adenosyl-L-methionine <=> 2-Polyprenyl-3-methyl-6-methoxy-1,4-benzoquinone + S-Adenosyl-L-homocysteine (R08774). Catalysed by demethylmenaquinone methyltransferase / 2-methoxy-6-polyprenyl-1,4-benzoquinol methylase: TU94_19035.
- D-Fructose 6-phosphate <=> D-Fructose 1,6-bisphosphate. ATP + D-Fructose 6-phosphate <=> ADP + D-Fructose 1,6-bisphosphate (R00756, EC 2.7.1.11). Catalysed by ATP-dependent phosphofructokinase / diphosphate-dependent phosphofructokinase: TU94_04790, TU94_22805.
- D-Fructose 1,6-bisphosphate <=> Glycerone phosphate + D-Glyceraldehyde 3-phosphate (R01068, EC 4.1.2.13). Catalysed by fructose-bisphosphate aldolase, class II: TU94_03925, TU94_15610.
- D-Glyceraldehyde 3-phosphate <=> Glycerone phosphate (R01015, EC 5.3.1.1). Catalysed by triosephosphate isomerase (TIM): TU94_08290.
- D-Glyceraldehyde 3-phosphate <=> 3-Phospho-D-glyceroyl phosphate. D-Glyceraldehyde 3-phosphate + Orthophosphate + NAD+ <=> 3-Phospho-D-glyceroyl phosphate + NADH + H+ (R01061, EC 1.2.1.12). Catalysed by glyceraldehyde 3-phosphate dehydrogenase (phosphorylating): TU94_08300, TU94_27365, TU94_32040.
- D-Glyceraldehyde 3-phosphate + D-Fructose 6-phosphate <=> D-Erythrose 4-phosphate + D-Xylulose 5-phosphate. D-Fructose 6-phosphate + D-Glyceraldehyde 3-phosphate <=> D-Erythrose 4-phosphate + D-Xylulose 5-phosphate (R01067, EC 2.2.1.1). Catalysed by transketolase: TU94_08225, TU94_27570, TU94_28600, TU94_29380, TU94_29385.
- D-Glyceraldehyde 3-phosphate + Sedoheptulose 7-phosphate <=> D-Xylulose 5-phosphate + D-Ribose 5-phosphate. Sedoheptulose 7-phosphate + D-Glyceraldehyde 3-phosphate <=> D-Ribose 5-phosphate + D-Xylulose 5-phosphate (R01641, EC 2.2.1.1). Catalysed by transketolase: TU94_08225, TU94_27570, TU94_28600, TU94_29380, TU94_29385.
- D-Ribose 5-phosphate <=> 5-Phospho-alpha-D-ribose 1-diphosphate. ATP + D-Ribose 5-phosphate <=> AMP + 5-Phospho-alpha-D-ribose 1-diphosphate (R01049, EC 2.7.6.1). Catalysed by ribose-phosphate pyrophosphokinase: TU94_13695, TU94_31320.
- D-Ribose 5-phosphate <=> D-Ribulose 5-phosphate (R01056, EC 5.3.1.6). Catalysed by ribose 5-phosphate isomerase B: TU94_11380.
- D-Glyceraldehyde 3-phosphate + Sedoheptulose 7-phosphate <=> D-Erythrose 4-phosphate + D-Fructose 6-phosphate. Sedoheptulose 7-phosphate + D-Glyceraldehyde 3-phosphate <=> D-Erythrose 4-phosphate + D-Fructose 6-phosphate (R08575, EC 2.2.1.2). Catalysed by transaldolase: TU94_08230, TU94_28595.
- D-Fructose 6-phosphate <=> D-Fructose 1,6-bisphosphate. D-Fructose 1,6-bisphosphate + H2O <=> D-Fructose 6-phosphate + Orthophosphate (R00762, EC 3.1.3.11). Catalysed by fructose-1,6-bisphosphatase II: TU94_21055.
- D-Fructose 6-phosphate <=> D-Fructose 1,6-bisphosphate. Diphosphate + D-Fructose 6-phosphate <=> Orthophosphate + D-Fructose 1,6-bisphosphate (R00764, EC 2.7.1.90). Catalysed by ATP-dependent phosphofructokinase / diphosphate-dependent phosphofructokinase: TU94_04790, TU94_22805.
- D-Mannose 1-phosphate <=> NDP-D-mannose (R11429). Catalysed by NDP-mannose synthase: TU94_03145.
- NDP-D-mannose <=> NDP-4-oxo-6-deoxy-D-mannose (R11430). Catalysed by NDP-hexose 4,6-dehydratase: TU94_03140.
- NDP-2-amino-4-oxo-2,6-dideoxy-D-galactose <=> NDP-2-amino-2,6-dideoxy-D-galactose (R11433). Catalysed by NDP-hexose 4-ketoreductase: TU94_03150, TU94_21510.
- L-2-Aminoadipate <=> 2-Oxoadipate. L-2-Aminoadipate + 2-Oxoglutarate <=> 2-Oxoadipate + L-Glutamate (R01939, EC 2.6.1.39). Catalysed by 2-aminoadipate transaminase: TU94_18715.
- 2-Oxoadipate <=> Glutaryl-CoA. 2-Oxoadipate + CoA + NAD+ <=> Glutaryl-CoA + CO2 + NADH + H+ (R01933, EC 1.2.1.-). Catalysed by dihydrolipoyl dehydrogenase: TU94_09485, TU94_26040.
- Glutaryl-CoA <=> Crotonoyl-CoA. Glutaryl-CoA + Electron-transferring flavoprotein <=> Crotonoyl-CoA + Reduced electron-transferring flavoprotein + CO2 (R02488, EC 1.3.8.6). Catalysed by glutaryl-CoA dehydrogenase: TU94_07360.
- Deacetylcephalosporin C <=> Cephalosporin C. Cephalosporin C + H2O <=> Deacetylcephalosporin C + Acetate (R03062, EC 3.1.1.41). Catalysed by cephalosporin-C deacetylase: TU94_02745.
- Cephalosporin C <=> (7R)-7-(5-Carboxy-5-oxopentanoyl)aminocephalosporinate. Cephalosporin C + H2O + Oxygen <=> (7R)-7-(5-Carboxy-5-oxopentanoyl)aminocephalosporinate + Ammonia + Hydrogen peroxide (R07400, EC 1.4.3.3). Catalysed by D-amino-acid oxidase: TU94_28925.
- 1-Deoxy-11-oxopentalenate <=> Neopentalenolactone D. 1-Deoxy-11-oxopentalenate + NADPH + H+ + Oxygen <=> Neopentalenolactone D + NADP+ + H2O (R10155, EC 1.14.13.171). Catalysed by pentalenolactone D synthase: TU94_27390.
- Indole <=> L-Tryptophan. L-Serine + Indole <=> L-Tryptophan + H2O (R00674, EC 4.2.1.20). Catalysed by tryptophan synthase alpha chain: TU94_08765; tryptophan synthase beta chain: TU94_08770.
- L-Arginine <=> L-Citrulline. L-Arginine + H2O <=> L-Citrulline + Ammonia (R00552, EC 3.5.3.6). Catalysed by arginine deiminase: TU94_02170, TU94_03790.
- L-Arginine <=> Agmatine. L-Arginine <=> Agmatine + CO2 (R00566, EC 4.1.1.19). Catalysed by arginine decarboxylase: TU94_01890, TU94_31010.
- Agmatine <=> N-Carbamoylputrescine. Agmatine + H2O <=> N-Carbamoylputrescine + Ammonia (R01416, EC 3.5.3.12). Catalysed by agmatine deiminase: TU94_23335.
- Propanoyl-CoA <=> (S)-Methylmalonyl-CoA. ATP + Propanoyl-CoA + HCO3- <=> ADP + Orthophosphate + (S)-Methylmalonyl-CoA (R01859, EC 6.4.1.3). Catalysed by propionyl-CoA carboxylase beta subunit: TU94_20625; acetyl-CoA/propionyl-CoA/long-chain acyl-CoA carboxylase, biotin carboxylase, biotin carboxyl carrier protein: TU94_12145, TU94_20595.
- Prephenate <=> 3-(4-Hydroxyphenyl)pyruvate. Prephenate + NAD+ <=> 3-(4-Hydroxyphenyl)pyruvate + CO2 + NADH + H+ (R01728, EC 1.3.1.12). Catalysed by prephenate dehydrogenase: TU94_07410.
- Isocitrate <=> Oxalosuccinate. Isocitrate + NADP+ <=> Oxalosuccinate + NADPH + H+ (R01899, EC 1.1.1.42). Catalysed by isocitrate dehydrogenase: TU94_29890.
- Oxalosuccinate <=> 2-Oxoglutarate. Oxalosuccinate <=> 2-Oxoglutarate + CO2 (R00268, EC 1.1.1.42). Catalysed by isocitrate dehydrogenase: TU94_29890.
- (S)-Malate <=> Fumarate. (S)-Malate <=> Fumarate + H2O (R01082, EC 4.2.1.2). Catalysed by fumarate hydratase, class I: TU94_21040; fumarate hydratase, class II: aspA (TU94_21035).
- D-Glucose 1-phosphate <=> alpha-D-Glucose 6-phosphate (R00959, EC 5.4.2.2). Catalysed by phosphoglucomutase: TU94_01215.
- alpha-D-Glucose 6-phosphate <=> beta-D-Glucose 6-phosphate (R02739, EC 5.3.1.9). Catalysed by glucose-6-phosphate isomerase: TU94_08265, TU94_28580.
- beta-D-Glucose 6-phosphate <=> D-Glucono-1,5-lactone 6-phosphate. beta-D-Glucose 6-phosphate + NADP+ <=> D-Glucono-1,5-lactone 6-phosphate + NADPH + H+ (R02736, EC 1.1.1.363, 1.1.1.49). Catalysed by glucose-6-phosphate 1-dehydrogenase: TU94_08235, TU94_28590.
- D-Glucono-1,5-lactone 6-phosphate <=> 6-Phospho-D-gluconate. D-Glucono-1,5-lactone 6-phosphate + H2O <=> 6-Phospho-D-gluconate (R02035, EC 3.1.1.31). Catalysed by 6-phosphogluconolactonase: TU94_08245.
- 6-Phospho-D-gluconate <=> D-Ribulose 5-phosphate. 6-Phospho-D-gluconate + NADP+ <=> D-Ribulose 5-phosphate + CO2 + NADPH + H+ (R01528, EC 1.1.1.44). Catalysed by 6-phosphogluconate dehydrogenase: TU94_16490, TU94_28575.
- 6-Phospho-D-gluconate <=> D-Ribulose 5-phosphate. 6-Phospho-D-gluconate + NAD+ <=> D-Ribulose 5-phosphate + CO2 + NADH + H+ (R10221, EC 1.1.1.343). Catalysed by 6-phosphogluconate dehydrogenase: TU94_16490, TU94_28575.
- beta-D-Glucose 6-phosphate <=> D-Glucono-1,5-lactone 6-phosphate. beta-D-Glucose 6-phosphate + NAD+ <=> D-Glucono-1,5-lactone 6-phosphate + NADH + H+ (R10907, EC 1.1.1.363). Catalysed by glucose-6-phosphate 1-dehydrogenase: TU94_08235, TU94_28590.
- alpha-D-Glucose 6-phosphate <=> beta-D-Fructose 6-phosphate (R02740, EC 5.3.1.9). Catalysed by glucose-6-phosphate isomerase: TU94_08265, TU94_28580.
- alpha-D-Glucose 6-phosphate <=> D-Fructose 6-phosphate (R13199, EC 5.3.1.9). Catalysed by glucose-6-phosphate isomerase: TU94_08265, TU94_28580.
- D-Glucose 1-phosphate <=> D-Glucose 6-phosphate (R08639, EC 5.4.2.2). Catalysed by phosphoglucomutase: TU94_01215.
- D-Glucose 6-phosphate <=> D-Glucose. ATP + D-Glucose <=> ADP + D-Glucose 6-phosphate (R00299, EC 2.7.1.2). Catalysed by glucokinase: TU94_04055, TU94_09220, TU94_18255, TU94_26930.
- D-Glucono-1,5-lactone <=> D-Gluconic acid. D-Glucono-1,5-lactone + H2O <=> D-Gluconic acid (R01519, EC 3.1.1.17). Catalysed by gluconolactonase: TU94_11935.
- D-Gluconic acid <=> 6-Phospho-D-gluconate. ATP + D-Gluconic acid <=> ADP + 6-Phospho-D-gluconate (R01737, EC 2.7.1.12). Catalysed by gluconokinase: TU94_07090.
- D-Glucose 6-phosphate <=> D-Fructose 6-phosphate (R00771, EC 5.3.1.9). Catalysed by glucose-6-phosphate isomerase: TU94_08265, TU94_28580.
- D-Glucose 6-phosphate <=> 1D-myo-Inositol 3-phosphate (R07324, EC 5.5.1.4). Catalysed by myo-inositol-1-phosphate synthase: TU94_16590.
- 1D-myo-Inositol 3-phosphate <=> myo-Inositol. 1D-myo-Inositol 3-phosphate + H2O <=> myo-Inositol + Orthophosphate (R01187, EC 3.1.3.25). Catalysed by myo-inositol-1(or 4)-monophosphatase: TU94_24845.
- myo-Inositol <=> 2,4,6/3,5-Pentahydroxycyclohexanone. myo-Inositol + NAD+ <=> 2,4,6/3,5-Pentahydroxycyclohexanone + NADH + H+ (R01183, EC 1.1.1.18). Catalysed by myo-inositol 2-dehydrogenase / D-chiro-inositol 1-dehydrogenase: TU94_02115, TU94_26905.
- Starch <=> D-Glucose 1-phosphate. Starch + Orthophosphate <=> Amylose + D-Glucose 1-phosphate (R02111, EC 2.4.1.1). Catalysed by glycogen phosphorylase: TU94_22905; 4-alpha-glucanotransferase: TU94_11610.
- Starch <=> Maltose + Dextrin. Starch <=> Dextrin + Maltose (R02112, EC 3.2.1.1). Catalysed by alpha-amylase: TU94_09625; maltose alpha-D-glucosyltransferase / alpha-amylase: TU94_01760, TU94_22895.
- Maltodextrin <=> Maltose. Maltodextrin + H2O <=> Maltose (R11262, EC 3.2.1.1). Catalysed by alpha-amylase: TU94_09625; maltose alpha-D-glucosyltransferase / alpha-amylase: TU94_01760, TU94_22895.
- alpha,alpha-Trehalose <=> D-Glucose. alpha,alpha-Trehalose + Orthophosphate <=> D-Glucose + beta-D-Glucose 1-phosphate (R02727, EC 2.4.1.64). Catalysed by alpha,alpha-trehalose phosphorylase: TU94_31615.
- O-Succinyl-L-homoserine <=> Succinate + L-Cystathionine. O-Succinyl-L-homoserine + L-Cysteine <=> L-Cystathionine + Succinate (R03260, EC 2.5.1.48). Catalysed by cystathionine gamma-synthase: TU94_20720.
- Succinate <=> Succinyl-CoA. ATP + Succinate + CoA <=> ADP + Orthophosphate + Succinyl-CoA (R00405, EC 6.2.1.5). Catalysed by succinyl-CoA synthetase alpha subunit: TU94_19995; succinyl-CoA synthetase beta subunit: TU94_19990.
- Succinate <=> Fumarate. Quinone + Succinate <=> Hydroquinone + Fumarate (R02164, EC 1.3.5.1). Catalysed by succinate dehydrogenase flavoprotein subunit: TU94_20290, sdhA (TU94_21200), sdhA (TU94_30370); succinate dehydrogenase iron-sulfur subunit: TU94_20285, TU94_21195, TU94_30375; succinate dehydrogenase cytochrome b subunit: TU94_20300, TU94_30365; succinate dehydrogenase membrane anchor subunit: TU94_20295.
- L-Threonine <=> Glycine. L-Threonine <=> Glycine + Acetaldehyde (R00751, EC 4.1.2.48). Catalysed by threonine aldolase: TU94_04110.
- L-Threonine <=> 2-Oxobutanoate. L-Threonine <=> 2-Oxobutanoate + Ammonia (R00996, EC 4.3.1.19). Catalysed by threonine dehydratase: TU94_01955, TU94_20740.
- Penicillin <=> 6-Aminopenicillanate. Penicillin + H2O <=> Carboxylate + 6-Aminopenicillanate (R02170, EC 3.5.1.11). Catalysed by penicillin G amidase: TU94_13980, TU94_17230.
- Fe-coproporphyrin III <=> Coproporphyrin III. Fe-coproporphyrin III + 2 H+ <=> Coproporphyrin III + Fe2+ (R11329, EC 4.99.1.9). Catalysed by protoporphyrin/coproporphyrin ferrochelatase: TU94_24840.
- Aminofructose 6-phosphate <=> Iminoerythrose 4-phosphate. Aminofructose 6-phosphate + D-Ribose 5-phosphate <=> Iminoerythrose 4-phosphate + Sedoheptulose 7-phosphate (R06590, EC 2.2.1.1). Catalysed by transketolase: TU94_08225, TU94_27570, TU94_28600, TU94_29380, TU94_29385.
- Cadaverine <=> 5-Aminopentanal. Cadaverine + H2O + Oxygen <=> 5-Aminopentanal + Ammonia + Hydrogen peroxide (R06740, EC 1.4.3.21). Catalysed by primary-amine oxidase: tynA, TU94_26070.
- AMP <=> ADP. ATP + AMP <=> 2 ADP (R00127, EC 2.7.4.3). Catalysed by adenylate kinase: TU94_19625.
- IMP <=> 1-(5'-Phosphoribosyl)-5-formamido-4-imidazolecarboxamide. IMP + H2O <=> 1-(5'-Phosphoribosyl)-5-formamido-4-imidazolecarboxamide (R01127, EC 3.5.4.10). Catalysed by phosphoribosylaminoimidazolecarboxamide formyltransferase / IMP cyclohydrolase: purH (TU94_20020).
- IMP <=> Xanthosine 5'-phosphate. IMP + NAD+ + H2O <=> Xanthosine 5'-phosphate + NADH + H+ (R01130, EC 1.1.1.205). Catalysed by IMP dehydrogenase: TU94_19825, TU94_19830.
- Xanthosine 5'-phosphate <=> Xanthine. Xanthosine 5'-phosphate + Diphosphate <=> Xanthine + 5-Phospho-alpha-D-ribose 1-diphosphate (R02142, EC 2.4.2.8). Catalysed by hypoxanthine phosphoribosyltransferase: TU94_14930.
- Xanthosine 5'-phosphate <=> Xanthosine. Xanthosine 5'-phosphate + H2O <=> Xanthosine + Orthophosphate (R02719, EC 3.1.3.5). Catalysed by 5'-nucleotidase: TU94_17765; 5'-nucleotidase: TU94_12435.
- Xanthosine <=> Xanthine. Xanthosine + Orthophosphate <=> Xanthine + alpha-D-Ribose 1-phosphate (R02297, EC 2.4.2.1). Catalysed by purine-nucleoside phosphorylase: TU94_20575.
- Sulfate <=> Adenylyl sulfate. ATP + Sulfate <=> Diphosphate + Adenylyl sulfate (R00529, EC 2.7.7.4). Catalysed by sulfate adenylyltransferase subunit 1: TU94_26140; sulfate adenylyltransferase subunit 2: TU94_26145.
- L-Asparagine <=> L-Aspartate. ATP + L-Aspartate + L-Glutamine + H2O <=> AMP + Diphosphate + L-Asparagine + L-Glutamate (R00578, EC 6.3.5.4). Catalysed by asparagine synthase (glutamine-hydrolysing): TU94_03245, TU94_05495, TU94_19470.
- Ethanol <=> Acetaldehyde. Ethanol + NADP+ <=> Acetaldehyde + NADPH + H+ (R00746, EC 1.1.1.2). Catalysed by alcohol dehydrogenase (NADP+): TU94_20685.
- Ethanol <=> Acetaldehyde. Ethanol + NAD+ <=> Acetaldehyde + NADH + H+ (R00754, EC 1.1.1.1). Catalysed by S-(hydroxymethyl)glutathione dehydrogenase / alcohol dehydrogenase: TU94_07225; alcohol dehydrogenase, propanol-preferring: TU94_01660.
- 5-Phosphoribosylamine <=> 5-Phospho-alpha-D-ribose 1-diphosphate. 5-Phosphoribosylamine + Diphosphate + L-Glutamate <=> L-Glutamine + 5-Phospho-alpha-D-ribose 1-diphosphate + H2O (R01072, EC 2.4.2.14). Catalysed by amidophosphoribosyltransferase: TU94_17355.
- L-Leucine <=> 4-Methyl-2-oxopentanoate. L-Leucine + 2-Oxoglutarate <=> 4-Methyl-2-oxopentanoate + L-Glutamate (R01090, EC 2.6.1.42). Catalysed by branched-chain amino acid aminotransferase: TU94_06410, TU94_23320.
- Butanoyl-CoA <=> Crotonoyl-CoA. Butanoyl-CoA + FAD <=> FADH2 + Crotonoyl-CoA (R01175, EC 1.3.8.7). Catalysed by acyl-CoA dehydrogenase: TU94_04295, TU94_07145, TU94_12130, TU94_25320, TU94_29995.
- alpha-D-Glucose <=> beta-D-Glucose (R01602, EC 5.1.3.3). Catalysed by aldose 1-epimerase: TU94_10330, TU94_10405, TU94_15620.
- beta-D-Glucose <=> beta-D-Glucose 6-phosphate. ATP + beta-D-Glucose <=> ADP + beta-D-Glucose 6-phosphate (R01600, EC 2.7.1.2). Catalysed by glucokinase: TU94_04055, TU94_09220, TU94_18255, TU94_26930.
- beta-D-Glucose <=> beta-D-Glucose 6-phosphate. Polyphosphate + beta-D-Glucose <=> Polyphosphate + beta-D-Glucose 6-phosphate (R02187, EC 2.7.1.63). Catalysed by polyphosphate glucokinase: TU94_21095.
- Apo-[acyl-carrier protein] <=> Acyl-carrier protein. CoA + Apo-[acyl-carrier protein] <=> Adenosine 3',5'-bisphosphate + Acyl-carrier protein (R01625, EC 2.7.8.7). Catalysed by holo-[acyl-carrier protein] synthase: TU94_19710.
- alpha-D-Glucose <=> alpha-D-Glucose 6-phosphate. ATP + alpha-D-Glucose <=> ADP + alpha-D-Glucose 6-phosphate (R01786, EC 2.7.1.2). Catalysed by glucokinase: TU94_04055, TU94_09220, TU94_18255, TU94_26930.
- (S)-3-Hydroxybutanoyl-CoA <=> Acetoacetyl-CoA. (S)-3-Hydroxybutanoyl-CoA + NAD+ <=> Acetoacetyl-CoA + NADH + H+ (R01975, EC 1.1.1.35). Catalysed by 3-hydroxyacyl-CoA dehydrogenase / enoyl-CoA hydratase / 3-hydroxybutyryl-CoA epimerase: TU94_28890.
- alpha-D-Glucose <=> alpha-D-Glucose 6-phosphate. Polyphosphate + alpha-D-Glucose <=> Polyphosphate + alpha-D-Glucose 6-phosphate (R02189, EC 2.7.1.63). Catalysed by polyphosphate glucokinase: TU94_21095.
- N-Acetylornithine <=> N-Acetyl-L-glutamate 5-semialdehyde. N-Acetylornithine + 2-Oxoglutarate <=> N-Acetyl-L-glutamate 5-semialdehyde + L-Glutamate (R02283, EC 2.6.1.11). Catalysed by acetylornithine/N-succinyldiaminopimelate aminotransferase: TU94_06575.
- Prunasin <=> Mandelonitrile. Prunasin + H2O <=> Mandelonitrile + D-Glucose (R02558, EC 3.2.1.21). Catalysed by beta-glucosidase: TU94_04670, TU94_23965; beta-glucosidase: TU94_04010, TU94_12260, TU94_12285, TU94_32160, TU94_32185.
- Long-chain alcohol <=> Wax ester. Long-chain acyl-CoA + Long-chain alcohol <=> CoA + Wax ester (R13459, EC 2.3.1.75). Catalysed by wax synthase / diacylglycerol O-acyltransferase: TU94_30250.
- Prunasin <=> Amygdalin. Prunasin + D-Glucose <=> Amygdalin + H2O (R02985, EC 3.2.1.21). Catalysed by beta-glucosidase: TU94_04670, TU94_23965; beta-glucosidase: TU94_04010, TU94_12260, TU94_12285, TU94_32160, TU94_32185.
- (S)-3-Hydroxybutanoyl-CoA <=> Crotonoyl-CoA. (S)-3-Hydroxybutanoyl-CoA <=> Crotonoyl-CoA + H2O (R03026, EC 4.2.1.17). Catalysed by enoyl-CoA hydratase: TU94_14545, TU94_22940; 3-hydroxyacyl-CoA dehydrogenase / enoyl-CoA hydratase / 3-hydroxybutyryl-CoA epimerase: TU94_28890.
- (S)-2-Methylbutanoyl-CoA <=> 2-Methylbut-2-enoyl-CoA. (S)-2-Methylbutanoyl-CoA + Acceptor <=> 2-Methylbut-2-enoyl-CoA + Reduced acceptor (R03172, EC 1.3.8.5, 1.3.8.7). Catalysed by acyl-CoA dehydrogenase: TU94_04295, TU94_07145, TU94_12130, TU94_25320, TU94_29995; short-chain 2-methylacyl-CoA dehydrogenase: TU94_12155.
- Links (S)-2-Methylbutanoyl-CoA and CoA. (S)-2-Methylbutanoyl-CoA + Enzyme N6-(dihydrolipoyl)lysine <=> CoA + [Dihydrolipoyllysine-residue (2-methylpropanoyl)transferase] S-(2-methylbutanoyl)dihydrolipoyllysine (R03174, EC 2.3.1.168). Catalysed by 2-oxoisovalerate dehydrogenase E2 component (dihydrolipoyl transacylase): TU94_00740, TU94_11550, TU94_16175, TU94_16245.
- 5-Phosphoribosylamine <=> 5'-Phosphoribosylglycinamide. ATP + 5-Phosphoribosylamine + Glycine <=> ADP + Orthophosphate + 5'-Phosphoribosylglycinamide (R04144, EC 6.3.4.13). Catalysed by phosphoribosylamine---glycine ligase: TU94_17270.
- 5'-Phosphoribosylglycinamide <=> 5'-Phosphoribosyl-N-formylglycinamide. 10-Formyltetrahydrofolate + 5'-Phosphoribosylglycinamide <=> Tetrahydrofolate + 5'-Phosphoribosyl-N-formylglycinamide (R04325, EC 2.1.2.2). Catalysed by phosphoribosylglycinamide formyltransferase 1: TU94_20015.
- 5'-Phosphoribosyl-N-formylglycinamide <=> 2-(Formamido)-N1-(5'-phosphoribosyl)acetamidine. ATP + 5'-Phosphoribosyl-N-formylglycinamide + L-Glutamine + H2O <=> ADP + Orthophosphate + 2-(Formamido)-N1-(5'-phosphoribosyl)acetamidine + L-Glutamate (R04463, EC 6.3.5.3). Catalysed by phosphoribosylformylglycinamidine synthase subunit PurS: TU94_17330; phosphoribosylformylglycinamidine synthase subunit PurQ / glutaminase: TU94_17335; phosphoribosylformylglycinamidine synthase subunit PurL: TU94_17340.
- 2-(Formamido)-N1-(5'-phosphoribosyl)acetamidine <=> Aminoimidazole ribotide. ATP + 2-(Formamido)-N1-(5'-phosphoribosyl)acetamidine <=> ADP + Orthophosphate + Aminoimidazole ribotide (R04208, EC 6.3.3.1). Catalysed by phosphoribosylformylglycinamidine cyclo-ligase: TU94_17360.
- Aminoimidazole ribotide <=> 5-Carboxyamino-1-(5-phospho-D-ribosyl)imidazole. ATP + Aminoimidazole ribotide + HCO3- <=> ADP + Orthophosphate + 5-Carboxyamino-1-(5-phospho-D-ribosyl)imidazole (R07404, EC 6.3.4.18). Catalysed by 5-(carboxyamino)imidazole ribonucleotide synthase: TU94_13400.
- 5-Carboxyamino-1-(5-phospho-D-ribosyl)imidazole <=> 1-(5-Phospho-D-ribosyl)-5-amino-4-imidazolecarboxylate (R07405, EC 5.4.99.18). Catalysed by 5-(carboxyamino)imidazole ribonucleotide mutase: TU94_13395.
- 1-(5-Phospho-D-ribosyl)-5-amino-4-imidazolecarboxylate <=> 1-(5'-Phosphoribosyl)-5-amino-4-(N-succinocarboxamide)-imidazole. ATP + 1-(5-Phospho-D-ribosyl)-5-amino-4-imidazolecarboxylate + L-Aspartate <=> ADP + Orthophosphate + 1-(5'-Phosphoribosyl)-5-amino-4-(N-succinocarboxamide)-imidazole (R04591, EC 6.3.2.6). Catalysed by phosphoribosylaminoimidazole-succinocarboxamide synthase: TU94_17285.
- 1-(5'-Phosphoribosyl)-5-amino-4-(N-succinocarboxamide)-imidazole <=> 1-(5'-Phosphoribosyl)-5-amino-4-imidazolecarboxamide. 1-(5'-Phosphoribosyl)-5-amino-4-(N-succinocarboxamide)-imidazole <=> Fumarate + 1-(5'-Phosphoribosyl)-5-amino-4-imidazolecarboxamide (R04559, EC 4.3.2.2). Catalysed by adenylosuccinate lyase: TU94_05150.
- 1-(5'-Phosphoribosyl)-5-amino-4-imidazolecarboxamide <=> 1-(5'-Phosphoribosyl)-5-formamido-4-imidazolecarboxamide. 10-Formyltetrahydrofolate + 1-(5'-Phosphoribosyl)-5-amino-4-imidazolecarboxamide <=> Tetrahydrofolate + 1-(5'-Phosphoribosyl)-5-formamido-4-imidazolecarboxamide (R04560, EC 2.1.2.3). Catalysed by phosphoribosylaminoimidazolecarboxamide formyltransferase / IMP cyclohydrolase: purH.
- (2S,3S)-3-Hydroxy-2-methylbutanoyl-CoA <=> 2-Methylacetoacetyl-CoA. (2S,3S)-3-Hydroxy-2-methylbutanoyl-CoA + NAD+ <=> 2-Methylacetoacetyl-CoA + NADH + H+ (R04203, EC 1.1.1.35). Catalysed by 3-hydroxyacyl-CoA dehydrogenase / enoyl-CoA hydratase / 3-hydroxybutyryl-CoA epimerase: TU94_28890.
- (2S,3S)-3-Hydroxy-2-methylbutanoyl-CoA <=> 2-Methylbut-2-enoyl-CoA. (2S,3S)-3-Hydroxy-2-methylbutanoyl-CoA <=> 2-Methylbut-2-enoyl-CoA + H2O (R04204, EC 4.2.1.17). Catalysed by enoyl-CoA hydratase: TU94_14545, TU94_22940; 3-hydroxyacyl-CoA dehydrogenase / enoyl-CoA hydratase / 3-hydroxybutyryl-CoA epimerase: TU94_28890.
- 2-Octaprenyl-6-methoxy-1,4-benzoquinone <=> 2-Octaprenyl-3-methyl-6-methoxy-1,4-benzoquinone. 2-Octaprenyl-6-methoxy-1,4-benzoquinone + S-Adenosyl-L-methionine <=> 2-Octaprenyl-3-methyl-6-methoxy-1,4-benzoquinone + S-Adenosyl-L-homocysteine (R04990). Catalysed by demethylmenaquinone methyltransferase / 2-methoxy-6-polyprenyl-1,4-benzoquinol methylase: TU94_19035.
- Diplopterol <=> Squalene. Squalene + H2O <=> Diplopterol (R07323, EC 4.2.1.129). Catalysed by squalene-hopene/tetraprenyl-beta-curcumene cyclase: TU94_29090.
- Butanoyl-CoA <=> Crotonoyl-CoA. Butanoyl-CoA + NADP+ <=> Crotonoyl-CoA + NADPH + H+ (R09738, EC 1.3.1.86). Catalysed by crotonyl-CoA reductase: TU94_22520, TU94_27475.
- Very-long-chain acyl-CoA <=> Very-long-chain alpha-carboxyacyl-CoA. ATP + Very-long-chain acyl-CoA + HCO3- <=> ADP + Orthophosphate + Very-long-chain alpha-carboxyacyl-CoA (R13256, EC 6.4.1.-). Catalysed by acetyl-CoA/propionyl-CoA/long-chain acyl-CoA carboxylase, biotin carboxylase, biotin carboxyl carrier protein: TU94_12145, TU94_20595.
- Bilirubin <=> Biliverdin. Bilirubin + Oxidised coenzyme F420-(gamma-Glu)n <=> Biliverdin + Reduced coenzyme F420-(gamma-Glu)n (R12481, EC 1.3.98.-). Catalysed by F420H(2)-dependent biliverdin reductase: TU94_15660.
- Links Very-long-chain acyl-[acyl-carrier protein] and Very-long-chain trans-2-enoyl-[acyl-carrier protein]. Very-long-chain acyl-[acyl-carrier protein] + NAD+ <=> Very-long-chain trans-2-enoyl-[acyl-carrier protein] + NADH + H+ (R13265, EC 1.3.1.118). Catalysed by meromycolic acid enoyl-[acyl-carrier protein] reductase: TU94_07660.
- UDP-glucose <=> D-Glucose 1-phosphate. UTP + D-Glucose 1-phosphate <=> Diphosphate + UDP-glucose (R00289, EC 2.7.7.9). Catalysed by UTP--glucose-1-phosphate uridylyltransferase: TU94_13970.
- D-Fructose <=> D-Fructose 6-phosphate. ATP + D-Fructose <=> ADP + D-Fructose 6-phosphate (R00760, EC 2.7.1.4). Catalysed by fructokinase: TU94_08335.
- Sucrose <=> D-Fructose. Sucrose + H2O <=> D-Fructose + D-Glucose (R00801, EC 3.2.1.20). Catalysed by alpha-glucosidase: TU94_03580, TU94_05720, TU94_09630, TU94_15925.
- UDP-glucose <=> alpha,alpha'-Trehalose 6-phosphate. UDP-glucose + alpha-D-Glucose 6-phosphate <=> UDP + alpha,alpha'-Trehalose 6-phosphate (R02737, EC 2.4.1.15). Catalysed by trehalose 6-phosphate synthase: TU94_18275.
- alpha,alpha'-Trehalose 6-phosphate <=> alpha,alpha-Trehalose. alpha,alpha'-Trehalose 6-phosphate + H2O <=> alpha,alpha-Trehalose + Orthophosphate (R02778, EC 3.1.3.12). Catalysed by trehalose 6-phosphate phosphatase: TU94_18270.
- (S)-3-Methyl-2-oxopentanoic acid + Enzyme N6-(lipoyl)lysine <=> [Dihydrolipoyllysine-residue (2-methylpropanoyl)transferase] S-(2-methylbutanoyl)dihydrolipoyllysine + CO2 (R04225, EC 1.2.4.4). Catalysed by 2-oxoisovalerate dehydrogenase E1 component subunit alpha: TU94_00730, TU94_16185, TU94_16255; 2-oxoisovalerate dehydrogenase E1 component subunit beta: TU94_00735, TU94_11545, TU94_16180, TU94_16250.
- Prephytoene diphosphate <=> all-trans-Phytoene + Diphosphate (R07270, EC 2.5.1.32). Catalysed by 15-cis-phytoene synthase: TU94_01470, TU94_29075, TU94_29420.
- Enzyme N6-(dihydrolipoyl)lysine + NAD+ <=> Enzyme N6-(lipoyl)lysine + NADH + H+ (R07618, EC 1.8.1.4). Catalysed by dihydrolipoyl dehydrogenase: TU94_09485, TU94_26040.
- Long-chain acyl-[acyl-carrier protein] + NAD+ <=> Long-chain trans-2-enoyl-[acyl-carrier protein] + NADH + H+ (R13261, EC 1.3.1.118). Catalysed by meromycolic acid enoyl-[acyl-carrier protein] reductase: TU94_07660.

Other genes on the map
- TU94_10770: pyruvate phosphate dikinase [K01006; EC 2.7.9.1]

This pathway is Biosynthesis of secondary metabolites - Streptomyces cyaneogriseus.
KEGG pathway scw01110

Modules complete in this genome
- Valine/isoleucine biosynthesis, pyruvate => valine / 2-oxobutanoate => isoleucine (M00019)
- C10-C20 isoprenoid biosynthesis, bacteria (M00364)
- C10-C20 isoprenoid biosynthesis, archaea (M00365)
- Histidine biosynthesis, PRPP => histidine (M00026)
- Pantothenate biosynthesis, valine/L-aspartate => pantothenate (M00119)
- Threonine biosynthesis, aspartate => homoserine => threonine (M00018)
- C5 isoprenoid biosynthesis, non-mevalonate pathway (M00096)
- Lycopene biosynthesis, geranylgeranyl-PP => lycopene (M00097)
- Leucine biosynthesis, 2-oxoisovalerate => 2-oxoisocaproate (M00432)
- Siroheme biosynthesis, glutamyl-tRNA => siroheme (M00846)
- Pentalenolactone biosynthesis, farnesyl-PP => pentalenolactone (M00819)
- Ornithine-ammonia cycle (M00978)
